blankName (bsc-life/mteapy): Glycosylphosphatidylinositol (GPI)-anchor biosynthesis
Organism: Homo sapiens
31 reactions and 28 genes.

- dolichyl-phosphate + H+ + O-D-mannosylprotein <=> [protein]-L-serine + dolichyl-phosphate-D-mannose in the cytosol. dolichyl-beta-D-mannosyl-phosphate:protein-serine O-D-mannosyltransferase (EC 2.4.1.109), encoded by POMT2 or POMT1.
- PI pool + UDP-N-acetylglucosamine => H+ + N-acetyl-D-glucosaminylphosphatidylinositol + UDP in the cytosol. MAR08379 (EC 2.4.1.198), encoded by (PIGQ and PIGH and PIGC and PIGA) or HERC3 or PYURF or PIGP or PIGY.
- H2O + N-acetyl-D-glucosaminylphosphatidylinositol => 6-(alpha-D-glucosaminyl)-1-phosphatidyl-1D-myo-inositol + acetate in the cytosol. MAR08380 (EC 3.5.1.89), encoded by PIGL.
- 6-(alpha-D-glucosaminyl)-1-phosphatidyl-1D-myo-inositol + palmitoyl-CoA => CoA + glucosaminyl-acylphosphatidylinositol in the cytosol. MAR08381 (EC 2.3.-.-), encoded by PIGW.
- PI pool + UDP-N-acetylglucosamine => H+ + N-acetyl-D-glucosaminylphosphatidylinositol + UDP in the endoplasmic reticulum. MAR07185 (EC 2.4.1.198), encoded by (PIGQ and PIGH and PIGC and PIGA) or HERC3 or PYURF or PIGP or PIGY.
- H2O + N-acetyl-D-glucosaminylphosphatidylinositol => 6-(alpha-D-glucosaminyl)-1-phosphatidyl-1D-myo-inositol + acetate in the endoplasmic reticulum. MAR07186 (EC 3.5.1.89), encoded by PIGL.
- 6-(alpha-D-glucosaminyl)-1-phosphatidyl-1D-myo-inositol + H2O => 6-(alpha-D-glucosaminyl)-1D-myo-inositol + 2 H+ + phosphatidate-LD-PI pool in the endoplasmic reticulum. glycoprotein-phosphatidylinositol phosphatidohydrolase (EC 3.1.4.50), encoded by GPLD1.
- 6-(alpha-D-glucosaminyl)-1-phosphatidyl-1D-myo-inositol + palmitoyl-CoA => CoA + glucosaminyl-acylphosphatidylinositol in the endoplasmic reticulum. MAR07187 (EC 2.3.-.-), encoded by PIGW.
- dolichyl-phosphate-D-mannose + glucosaminyl-acylphosphatidylinositol => dolichyl-phosphate + H+ + mgacpail heparan sulfate in the endoplasmic reticulum. MAR08383 (EC 2.4.1.-), encoded by PIGM and PIGX.
- dolichyl-phosphate-D-mannose + mgacpail heparan sulfate => dolichyl-phosphate + H+ + m2gacpail heparan sulfate in the endoplasmic reticulum. MAR08384 (EC 2.4.1.-), encoded by PIGV.
- dolichyl-phosphate-D-mannose + m2gacpail heparan sulfate => dolichyl-phosphate + H+ + m3gacpail heparan sulfate in the endoplasmic reticulum. MAR08385 (EC 2.4.1.-), encoded by PIGB.
- m3gacpail heparan sulfate + PE-LD pool => 1,2-diacylglycerol-LD-PE pool + em3gacpail heparan sulfate in the endoplasmic reticulum. MAR08393, encoded by PIGF or PIGO or PIGG.
- em3gacpail heparan sulfate + PE-LD pool => 1,2-diacylglycerol-LD-PE pool + emem2gacpail heparan sulfate in the endoplasmic reticulum. MAR08395, encoded by PIGF or PIGG.
- emem2gacpail heparan sulfate + PE-LD pool => 1,2-diacylglycerol-LD-PE pool + gpi heparan sulfate in the endoplasmic reticulum. MAR08399 (EC 2.7.-.-), encoded by PIGN.
- glycophosphatidylinositol-(GPI)-anchored-protein-precursor + gpi heparan sulfate => gpi_prot heparan sulfate + gpi_sig in the endoplasmic reticulum. MAR08404, encoded by PIGS and PIGU and PIGT and PIGK and GPAA1.
- gpi_prot heparan sulfate + H2O => dgpi_prot heparan sulfate + H+ + palmitate in the endoplasmic reticulum. MAR08405 (EC 3.1.-.-), encoded by PGAP1.
- em3gacpail heparan sulfate + PE-LD pool => 1,2-diacylglycerol-LD-PE pool + em2emgacpail heparan sulfate in the endoplasmic reticulum. MAR08397 (EC 2.7.-.-), encoded by PIGN.
- dolichyl-phosphate-D-mannose + em2emgacpail heparan sulfate => dolichyl-phosphate + H+ + mem2emgacpail heparan sulfate in the endoplasmic reticulum. MAR08390 (EC 2.4.1.-), encoded by PIGZ.
- glycophosphatidylinositol-(GPI)-anchored-protein-precursor + mem2emgacpail heparan sulfate => gpi_sig + mem2emgacpail_prot heparan sulfate in the endoplasmic reticulum. MAR08407, encoded by PIGS and PIGU and PIGT and PIGK and GPAA1.
- em2emgacpail heparan sulfate + PE-LD pool => 1,2-diacylglycerol-LD-PE pool + gpi heparan sulfate in the endoplasmic reticulum. MAR08398, encoded by PIGF or PIGG.
- em2emgacpail heparan sulfate + glycophosphatidylinositol-(GPI)-anchored-protein-precursor => em2emgacpail_prot heparan sulfate + gpi_sig in the endoplasmic reticulum. MAR08402, encoded by PIGS and PIGU and PIGT and PIGK and GPAA1.
- em2emgacpail_prot heparan sulfate + H2O => dem2emgacpail_prot heparan sulfate + H+ + palmitate in the endoplasmic reticulum. MAR08403 (EC 3.1.-.-), encoded by PGAP1.
- m3gacpail heparan sulfate + PE-LD pool => 1,2-diacylglycerol-LD-PE pool + m2emgacpail heparan sulfate in the endoplasmic reticulum. MAR08394 (EC 2.7.-.-), encoded by PIGN.
- dolichyl-phosphate-D-mannose + m2emgacpail heparan sulfate => dolichyl-phosphate + H+ + m3emgacpail heparan sulfate in the endoplasmic reticulum. MAR08389 (EC 2.4.1.-), encoded by PIGZ.
- m3emgacpail heparan sulfate + PE-LD pool => 1,2-diacylglycerol-LD-PE pool + mem2emgacpail heparan sulfate in the endoplasmic reticulum. MAR08401, encoded by PIGF or PIGO or PIGG.
- m2emgacpail heparan sulfate + PE-LD pool => 1,2-diacylglycerol-LD-PE pool + em2emgacpail heparan sulfate in the endoplasmic reticulum. MAR08396, encoded by PIGF or PIGO or PIGG.
- glycophosphatidylinositol-(GPI)-anchored-protein-precursor + m3gacpail heparan sulfate => gpi_sig + m3gacpail_prot heparan sulfate in the endoplasmic reticulum. MAR08406, encoded by PIGS and PIGU and PIGT and PIGK and GPAA1.
- m2gacpail heparan sulfate + PE-LD pool => 1,2-diacylglycerol-LD-PE pool + memgacpail heparan sulfate in the endoplasmic reticulum. MAR08392 (EC 2.7.-.-), encoded by PIGN.
- dolichyl-phosphate-D-mannose + memgacpail heparan sulfate => dolichyl-phosphate + H+ + m2emgacpail heparan sulfate in the endoplasmic reticulum. MAR08388 (EC 2.4.1.-), encoded by PIGB.
- mgacpail heparan sulfate + PE-LD pool => 1,2-diacylglycerol-LD-PE pool + emgacpail heparan sulfate in the endoplasmic reticulum. MAR08391 (EC 2.7.-.-), encoded by PIGN.
- dolichyl-phosphate-D-mannose + emgacpail heparan sulfate => dolichyl-phosphate + H+ + memgacpail heparan sulfate in the endoplasmic reticulum. MAR08387 (EC 2.4.1.-), encoded by PIGV.